Arachidonic acid metabolism in Rhodococcus equi (strain 103S)
Subsystem of Path2Models BMID000000141792, a genome-scale metabolic model of Rhodococcus equi (strain 103S). It holds 2 reactions and 2 genes.
The model assigns no subsystems; reactions are grouped by the KEGG pathway of their KEGG reaction, so a group may be only a fragment of its pathway. Arrows are two-way because the pipeline did not curate directions.

1. Glutathione: 15-HPETE oxidoreductase, EC 1.11.1.9
   15(S)-HPETE(1-) + 2 glutathione <=> glutathione disulfide(2-) + H2O + 15(S)-HETE(1-)  (intracellular)
   Genes: REQ_08210 or REQ_30950

2. Glutathione: 5-HPETE oxidoreductase, EC 1.11.1.9
   2 glutathione + 5(S)-HPTE <=> glutathione disulfide(2-) + H2O + 5-hydroxy-6E,8Z,11Z,14Z-icosatetraenoate  (intracellular)
   Genes: REQ_08210 or REQ_30950

Genes: REQ_08210, REQ_30950